One subsystem of Lactobacillus sp. HMSC073B09 (Tjmoutinho/Lactobacillus), a genome-scale metabolic model of Lactobacillus sp. HMSC073B09: 9 reactions and 10 genes.
The model file names no subsystems; reactions are grouped by the subsystem or pathway that their identifiers have in BiGG, VMH, KEGG or MetaCyc, so a group may be only a fragment of its pathway.

1. ATP:(R)-mevalonate 5-phosphotransferase, EC 2.7.1.36
   ATP + Mevalonic acid <=> ADP + H+ + 5-phosphomevalonate  (cytosol)
   Genes: 1739438_._3_._peg_._1132

2. ATP:(R)-5-phosphomevalonate phosphotransferase, EC 2.7.4.2
   ATP + H+ + 5-phosphomevalonate <=> ADP + 5-diphosphomevalonate  (cytosol)
   Genes: 1739438_._3_._peg_._1726

3. ATP:(R)-5-diphosphomevalonate carboxy-lyase (adding ATP; isopentenyl-diphosphate-forming), EC 4.1.1.33
   ATP + 5-diphosphomevalonate => ADP + Phosphate + CO2 + Isopentenyldiphosphate  (cytosol)
   Genes: 1739438_._3_._peg_._1131

4. trans,trans-Farnesyl-diphosphate:isopentenyl-diphosphate farnesyltranstransferase, EC 2.5.1.29
   Isopentenyldiphosphate + Farnesyldiphosphate => PPi + H+ + Geranylgeranyl diphosphate  (cytosol)
   Genes: (1739438_._3_._peg_._1890 or 1739438_._3_._peg_._383) or 1739438_._3_._peg_._1891

5. Isopentenyl-diphosphate delta3-delta2-isomerase, EC 5.3.3.2
   Isopentenyldiphosphate <=> DMAPP  (cytosol)
   Genes: 1739438_._3_._peg_._1130

6. Dimethylallyl-diphosphate:isopentenyl-diphosphate, EC 2.5.1.1
   Isopentenyldiphosphate + DMAPP => PPi + H+ + Geranyldiphosphate  (cytosol)
   Genes: 1739438_._3_._peg_._2228

7. Geranyl-diphosphate:isopentenyl-diphosphate geranyltrans-transferase, EC 2.5.1.10
   Isopentenyldiphosphate + Geranyldiphosphate => PPi + H+ + Farnesyldiphosphate  (cytosol)
   Genes: 1739438_._3_._peg_._2228 or 1739438_._3_._peg_._2228

8. Undecaprenyl diphosphate synthase, EC 2.5.1.31
   8 Isopentenyldiphosphate + Farnesyldiphosphate <=> 8 PPi + 8 H+ + Bactoprenyl diphosphate  (cytosol)
   Genes: 1739438_._3_._peg_._2171

9. (R)-Mevalonate:NAD+ oxidoreductase (CoA-acetylating), EC 1.1.1.88
   2 NAD + CoA + Mevalonic acid <=> 2 NADH + 2 H+ + HMG-CoA  (cytosol)
   Genes: 1739438_._3_._peg_._2816

Genes: 1739438_._3_._peg_._1890, 1739438_._3_._peg_._383, 1739438_._3_._peg_._1891, 1739438_._3_._peg_._1130, 1739438_._3_._peg_._1131, 1739438_._3_._peg_._1132, 1739438_._3_._peg_._2816, 1739438_._3_._peg_._2228, 1739438_._3_._peg_._1726, 1739438_._3_._peg_._2171

Subsystem: Terpenoid backbone biosynthesis